Path2Models BMID000000141177: D-Alanine metabolism
Organism: Buchnera aphidicola subsp. Baizongia pistaciae (strain Bp)
1 reaction and 1 gene.
The model assigns no subsystems; reactions are grouped by the KEGG pathway of their KEGG reaction, so a group may be only a fragment of its pathway. Arrows are two-way because the pipeline did not curate directions.

1. D-alanine:D-alanine ligase (ADP-forming) (MNXR614_i), EC 6.3.2.4
   H(+) + D-alanyl-D-alanine + ADP + phosphate ⇌ 2 D-alanine zwitterion + ATP  (intracellular)
   Genes: bbp196
   KEGG R01150